One subsystem of GCF_009874145.1 (pascalaldo/bigg_models_data), a genome-scale metabolic model of an organism or community that the file does not name: 4 reactions and 4 genes.
The model file names no subsystems; reactions are grouped by the subsystem or pathway that their identifiers have in BiGG, VMH, KEGG or MetaCyc, so a group may be only a fragment of its pathway.

reaction | equation | compartment | EC | gene rule | PMID
Anthranilate synthase 2 | Chorismate + Ammonium => Anthranilate + H2O + H+ + Pyruvate | cytosol | 4.1.3.27 | CLOINNGCF_009874145_05585 and CLOINNGCF_009874145_05590 | -
ARNO | L-Arogenate + NAD+ => CO2 + H+ + NADH + L-Tyrosine | cytosol | - | CLOINNGCF_009874145_12960 | -
L-Arogenate hydro-lyase | L-Arogenate => CO2 + H2O + L-Phenylalanine | cytosol | 4.2.1.51, 4.2.1.91 | CLOINNGCF_009874145_12935 | -
C4HP | 3-(4-Hydroxyphenyl)pyruvate + H+ <=> 4-Hydroxyphenylacetaldehyde + CO2 | cytosol | - | - | -

Genes: CLOINNGCF_009874145_05585, CLOINNGCF_009874145_05590, CLOINNGCF_009874145_12960, CLOINNGCF_009874145_12935

Subsystem: Phenylalanine, tyrosine and tryptophan biosynthesis